One subsystem of Path2Models BMID000000141084, a genome-scale metabolic model of Stackebrandtia nassauensis (strain DSM 44728 / NRRL B-16338 / NBRC 102104 / LLR-40K-21): 14 reactions and 20 genes.
The model assigns no subsystems; reactions are grouped by the KEGG pathway of their KEGG reaction, so a group may be only a fragment of its pathway. Arrows are two-way because the pipeline did not curate directions.

reaction | equation | compartment | EC | gene rule | PMID
(S)-3-Hydroxybutanoyl-CoA hydro-lyase | H2O + crotonoyl-CoA(4-) <-> (S)-3-hydroxybutanoyl-CoA(4-) | intracellular | 4.2.1.-, 4.2.1.116, 4.2.1.17, 4.2.1.55 | Snas_1504 or Snas_3890 or MetaCyc_GHHC_114_MONOMER or MetaCyc_GHHC_713_MONOMER or MetaCyc_GHHC_1519_MONOMER or MetaCyc_GHHC_3885_MONOMER or MetaCyc_GHHC_4883_MONOMER or MetaCyc_GHHC_5497_MONOMER or MetaCyc_GHHC_5953_MONOMER | -
4-Nitrophenyl phosphate phosphohydrolase | H2O + 4-nitrophenyl phosphate <-> H(+) + 4-nitrophenolate + phosphate | intracellular | 3.1.3.1, 3.1.3.2, 3.1.3.41 | Snas_1582 or Snas_3547 or Snas_4485 or Snas_5715 | -
R07697 | boric acid + phenol <-> phenylboronic acid + dioxygen | intracellular | 1.14.-.- | Snas_6167 | -
R06851 | H2O + NADP(+) + benzene-1,2,4-triol <-> H(+) + hydroquinone + dioxygen + NADPH | intracellular | 1.14.13.- | Snas_5592 | -
R05265 | 3 H(+) + 2-hydroxy-4-nitrophenolate + dioxygen <-> nitrite + H2O + benzene-1,2,4-triol | intracellular | 1.14.-.- | Snas_6167 | -
nitrobenzene 1,2-dioxygenase | H(+) + dioxygen + nitrobenzene <-> nitrite + catechol | intracellular | 1.14.-.- | Snas_6167 | -
Anthranilate,NADH:oxygen oxidoreductase (1,2-hydroxylating, deaminating, decarboxylating) | 3 H(+) + NADH(2-) + anthranilate + dioxygen <-> CO(2) + NH4(+) + catechol + NAD(+) | intracellular | 1.14.12.1 | Snas_2444 | -
Anthranilate,NADPH:oxygen oxidoreductase (1,2-hydroxylating, deaminating, decarboxylating) | 3 H(+) + anthranilate + dioxygen + NADPH <-> CO(2) + NH4(+) + catechol + NADP(+) | intracellular | 1.14.12.1 | Snas_2444 | -
aniline dioxygenase | dioxygen + aniline <-> NH4(+) + catechol | intracellular | 1.14.-.- | Snas_6167 | -
Acylamide aminohydrolase | H2O + benzamide <-> NH4(+) + benzoate | intracellular | 3.5.1.13, 3.5.1.4, 3.5.5.1 | Snas_1500 | -
Benzoyl phosphate phosphohydrolase | H2O + Benzoyl phosphate <-> 2 H(+) + benzoate + phosphate | intracellular | 3.6.1.7 | Snas_1505 | -
anthranilyl-CoA,NADH:oxygen oxidoreductase (de-aromatizing) | H2O + 2 NADP(+) + 2-Amino-5-oxo-cyclohex-1-enecarboxy-CoA <-> H(+) + anthraniloyl-CoA(4-) + dioxygen + 2 NADPH | intracellular | 1.14.13.40 | Snas_0297 | -
anthranilyl-CoA,NADH:oxygen oxidoreductase (de-aromatizing) | H2O + 2 NAD(+) + 2-Amino-5-oxo-cyclohex-1-enecarboxy-CoA <-> H(+) + 2 NADH(2-) + anthraniloyl-CoA(4-) + dioxygen | intracellular | 1.14.13.40 | Snas_0297 | -
Anthranilate:CoA ligase (AMP-forming) | diphosphate(3-) + anthraniloyl-CoA(4-) + AMP <-> CoA + anthranilate + ATP | intracellular | 6.2.1.32 | Snas_6454 | -

Subsystem: Aminobenzoate degradation